Tryptophan metabolism in Massilia sp. WG5
Subsystem of KBase model GCF_001412595.1, a genome-scale metabolic model of Massilia sp. WG5. It holds 3 reactions and 3 genes.
The model file names no subsystems; reactions are grouped by the subsystem or pathway that their identifiers have in BiGG, VMH, KEGG or MetaCyc, so a group may be only a fragment of its pathway.

1. 3-Hydroxy-L-kynurenine hydrolase (rxn01930_c0), EC 3.7.1.3
   H2O + 3-Hydroxy-L-kynurenine -> L-Alanine + H+ + 3-Hydroxyanthranilate  (cytosol)
   Genes: AM586_RS19330
   KEGG R02668

2. L-tryptophan:oxygen 2,3-oxidoreductase (decyclizing) (rxn00478_c0), EC 1.13.11.11, 1.13.11.52
   O2 + L-Tryptophan -> N-Formylkynurenine  (cytosol)
   Genes: AM586_RS19335
   KEGG R00678

3. N-Formyl-L-kynurenine amidohydrolase (rxn01437_c0), EC 3.5.1.9
   H2O + N-Formylkynurenine <-> Formate + H+ + L-Kynurenine  (cytosol)
   Genes: AM586_RS19325
   KEGG R01959